Cardiolipin Biosynthesis CL(18:1(9Z)/18:0/18:4(6Z,9Z,12Z,15Z)/18:4(6Z,9Z,12Z,15Z)) (SMP0291923)

Organism: Mus musculus
Category: Metabolite Pathway / Metabolic

Reactions among these elements
1. Dihydroxyacetone phosphate + NADH => Glycerol 3-phosphate + NAD; enzyme: Glycerol-3-phosphate dehydrogenase [NAD(+)], cytoplasmic (Gpd1)
2. Oleoyl-CoA + Glycerol 3-phosphate => Coenzyme A + LysoPA(18:1(9Z)/0:0); enzyme: Glycerol-3-phosphate acyltransferase (Gpam), glycerol-3-phosphate acyltransferase
3. LysoPA(18:1(9Z)/0:0) + Stearoyl-CoA => PA(18:1(9Z)/18:0) + Coenzyme A; enzyme: 1-Acyl-sn-glycerol-3-phosphate acyltransferase epsilon (Agpat5)
4. Cytidine triphosphate + PA(18:1(9Z)/18:0) => Pyrophosphate + CDP-DG(18:1(9Z)/18:0); enzyme: Phosphatidate cytidylyltransferase 2 (Cds2)
5. CDP-DG(18:1(9Z)/18:0) + Glycerol 3-phosphate => PGP(18:1(9Z)/18:0) + Cytidine monophosphate; enzyme: CDP-diacylglycerol--glycerol-3-phosphate 3-phosphatidyltransferase, mitochondrial (Pgs1)

Proteins
Glycerol-3-phosphate dehydrogenase [NAD(+)], cytoplasmic (Gpd1, P13707); Glycerol-3-phosphate dehydrogenase [NAD(+)], cytoplasmic (Gpd1, Q5DTS5); 1-Acyl-sn-glycerol-3-phosphate acyltransferase epsilon (Agpat5, Q9D1E8); 1-acyl-sn-glycerol-3-phosphate acyltransferase epsilon (Agpat5, Q8CGN6); Phosphatidate cytidylyltransferase 2 (Cds2, Q99L43); Phosphatidate cytidylyltransferase 2 (Cds2, Q6NSU1); CDP-diacylglycerol--glycerol-3-phosphate 3-phosphatidyltransferase, mitochondrial (Pgs1, Q8BHF7); CDP-diacylglycerol--glycerol-3-phosphate 3-phosphatidyltransferase, mitochondrial (Pgs1, Q8R4R7); Phosphatidylglycerophosphatase and protein-tyrosine phosphatase 1 (Ptpmt1, Q66GT5); Phosphatidylglycerophosphatase and protein-tyrosine phosphatase 1 (Ptpmt1, Q9D622); Glycerol-3-phosphate acyltransferase; Cardiolipin synthase

Genes in the diagram
Gpam, Crls1

Metabolites
CDP-DG(18:1(9Z)/18:0); Coenzyme A; Cytidine monophosphate; Cytidine triphosphate; Dihydroxyacetone phosphate; Glycerol 3-phosphate; Hydrogen Ion; LysoPA(18:1(9Z)/0:0); NAD; NADH; Oleoyl-CoA; PA(18:1(9Z)/18:0); PG(16:0/16:0); PGP(18:1(9Z)/18:0); Phosphate; Pyrophosphate; Stearoyl-CoA; Water

Description
Cardiolipin (CL) is an important component of the inner mitochondrial membrane where it constitutes about 20% of the total lipid composition. It is essential for the optimal function of numerous enzymes that are involved in mitochondrial energy metabolism (Wikipedia). Cardiolipin biosynthesis occurs mainly in the mitochondria, but there also exists an alternative synthesis route for CDP-diacylglycerol that takes place in the endoplasmic reticulum. This second route may supplement this pathway. All membrane-localized enzymes are coloured dark green in the image. First, dihydroxyacetone phosphate (or glycerone phosphate) from glycolysis is used by the cytosolic enzyme glycerol-3-phosphate dehydrogenase [NAD(+)] to synthesize sn-glycerol 3-phosphate. Second, the mitochondrial outer membrane enzyme glycerol-3-phosphate acyltransferase esterifies an acyl-group to the sn-1 position of sn-glycerol 3-phosphate to form 1-acyl-sn-glycerol 3-phosphate (lysophosphatidic acid or LPA). Third, the enzyme 1-acyl-sn-glycerol-3-phosphate acyltransferase converts LPA into phosphatidic acid (PA or 1,2-diacyl-sn-glycerol 3-phosphate) by esterifying an acyl-group to the sn-2 position of the glycerol backbone. PA is then transferred to the inner mitochondrial membrane to continue cardiolipin synthesis. Fourth, magnesium-dependent phosphatidate cytidylyltransferase catalyzes the conversion of PA into CDP-diacylglycerol. Fifth, CDP-diacylglycerol--glycerol-3-phosphate 3-phosphatidyltransferase synthesizes phosphatidylglycerophosphate (PGP). Sixth, phosphatidylglycerophosphatase and protein-tyrosine phosphatase dephosphorylates PGP to form phosphatidylglycerol (PG). Last, cardiolipin synthase catalyzes the synthesis of cardiolipin by transferring a phosphatidyl group from a second CDP-diacylglycerol to PG. It requires a divalent metal cation cofactor.

References
PMID 3027100, PMID 3755721, PMID 3015943, PMID 1721057, PMID 16682971, PMID 16141072